Energy Production and Conversion in an organism or community that the file does not name
Subsystem of SRR9205827.asm1 (Gibbons-Lab/2021_microbiome_course_data), a genome-scale metabolic model of an organism or community that the file does not name. It holds 8 reactions and 7 genes.
The model file names no subsystems; reactions are grouped by the subsystem or pathway that their identifiers have in BiGG, VMH, KEGG or MetaCyc, so a group may be only a fragment of its pathway.

reaction | equation | compartment | EC | gene rule | PMID
Acetolactate synthase | H+ + Pyruvate + Thiamine diphosphate => CO2 + Hydroxy ethyl Thiamin diphosphate | cytosol | 2.2.1.6 | k141_23_32 | -
FADH2 dehydrogenase (menaquinone 7 as acceptor) | FADH2 + Menaquinone 7 => FAD + Menaquinol 7 | cytosol | - | k141_42_52 | -
Isocitrate:NADP+ oxidoreductase (decarboxylating) | Isocitrate + NADP+ <=> H+ + NADPH + Oxalosuccinate | cytosol | - | k141_25_40 | -
Oxalosuccinate carboxy-lyase (2-oxoglutarate-forming) | H+ + Oxalosuccinate => 2-Oxoglutarate + CO2 | cytosol | - | k141_25_40 | -
Phosphofructokinase (s7p) | ATP + Sedoheptulose 7-phosphate => ADP + Sedoheptulose 1,7-bisphosphate + H+ | cytosol | - | k141_36_1 | -
Pyruvate:menaquinone oxidoreductase | H2O + Menaquinone 7 + Pyruvate => Acetate + CO2 + Menaquinol 7 | cytosol | - | k141_70_13 | -
Acetyl-CoA synthetase | Acetate + ATP + CoA => Acetyl-CoA + AMP + Diphosphate | cytosol | - | k141_9_88 | -
Succinate dehydrogenase dehydrogenase (menaquinone 8 as acceptor) | FAD + 2 H+ + Menaquinone 7 + Succinate => FADH2 + Fumarate + Menaquinol 7 | cytosol | - | k141_4_90 | -

Genes: k141_23_32, k141_9_88, k141_42_52, k141_25_40, k141_36_1, k141_70_13, k141_4_90